incomplete reductive TCA cycle in an organism or community that the file does not name
Subsystem of L_lactis_3A (DriesClose/Validation-PaRMMoSaHN), a genome-scale metabolic model of an organism or community that the file does not name. It holds 11 reactions and 5 genes.

1. (S)-malate hydro-lyase (fumarate-forming), EC 4.2.1.2
   L-Malate <-> H2O + Fumarate  (cytosol)

2. fumarate reductase, EC 1.3.5.1
   Fumarate + Menaquinol 8 -> Succinate + Menaquinone 8  (cytosol)
   Genes: (EABAIN_02060 or EABAIN_06650 or EABAIN_06655) and EABAIN_06000

3. Succinate:CoA ligase (ADP-forming), EC 6.2.1.5
   ATP + CoA + Succinate <-> Phosphate + ADP + Succinyl-CoA  (cytosol)

4. fumarate reductase complex (i.e. FRD, involved in anaerobic respiration, repressed in aerobic respiration), EC 1.3.5.1
   Succinate + Ubiquinone-8 -> Fumarate + Ubiquinol-8  (cytosol)

5. fumarate reductase, EC 1.3.5.1
   Fumarate + 2-Demethylmenaquinol 8 -> Succinate + 2-Demethylmenaquinone 8  (cytosol)
   Genes: (EABAIN_02060 or EABAIN_06650 or EABAIN_06655) and EABAIN_06000

6. Succinic dehydrogenase, EC 1.3.5.1
   Succinate + Ubiquinone-6 -> Fumarate + Ubiquinol-6  (cytosol)

7. succinate dehydrogenase (menaquinol 7:0 proton), EC 1.3.5.1
   Fumarate [cytosol] + mql7 [extracellular space] <-> Succinate [cytosol] + Menaquinone 7 [extracellular space]
   Genes: (EABAIN_02060 or EABAIN_06650 or EABAIN_06655) and EABAIN_06000

8. succinate dehydrogenase (methylmenaquinol 7: 0proton), EC 1.3.5.1
   Fumarate [cytosol] + methymenaquinol 7 [extracellular space] -> Succinate [cytosol] + methylmenaquinone 7 [extracellular space]
   Genes: (EABAIN_02060 or EABAIN_06650 or EABAIN_06655) and EABAIN_06000

9. Itaconate:CoA ligase (ADP-forming), EC 6.2.1.5
   H+ + ATP + CoA + Itaconate <-> Phosphate + ADP + Itaconyl-CoA  (cytosol)

10. pyruvate ferredoxin oxidoreductase, EC 1.2.7.1
   H+ + CO2 + Acetyl-CoA + 2 Reducedferredoxin <-> Pyruvate + CoA + 2 Oxidizedferredoxin  (cytosol)

11. Pyruvate:carbon-dioxide ligase (ADP-forming), EC 6.4.1.1
   Pyruvate + ATP + H2CO3 -> Phosphate + H+ + ADP + Oxaloacetate  (cytosol)
   Genes: EABAIN_03340

Genes: EABAIN_03340, EABAIN_02060, EABAIN_06650, EABAIN_06655, EABAIN_06000